One subsystem of AGORA2 Staphylococcus aureus M1199, a genome-scale metabolic model of Staphylococcus aureus M1199, version 2.01: 21 reactions and 21 genes.

1. aconitase (half-reaction A, Citrate hydro-lyase), EC 4.2.1.3
   Citrate ⇌ cis-Aconitate + H2O  (cytosol)
   Genes: U75_RS16295 and unknown gene

2. aconitase (half-reaction B, Isocitrate hydro-lyase), EC 4.2.1.3
   cis-Aconitate + H2O ⇌ Isocitrate  (cytosol)
   Genes: U75_RS16295 and unknown gene

3. isocitrate dehydrogenase NAD irreversible
   Isocitrate + NAD+ → 2-Oxoglutarate + CO2 + NADH  (cytosol)

4. 2-oxoglutarate synthase (rev), EC 1.2.7.3
   CO2 + Reduced ferredoxin + Succinyl-CoA ⇌ 2-Oxoglutarate + CoA + Oxidized ferredoxin + H+  (cytosol)
   Genes: U75_RS15990 or U75_RS15995

5. 2-oxoglutarate dehydrogenase, EC 1.2.4.2
   2-Oxoglutarate + H+ + Thiamine diphosphate → 3-Carboxy-1-hydroxypropyl-ThPP + CO2  (cytosol)
   Genes: 1158475.3.2469_12.peg or 1158475.3.2470_11.peg

6. 3-Carboxy-1-hydroxypropyl-ThPP:lipoamide, EC 1.2.4.2
   3-Carboxy-1-hydroxypropyl-ThPP + lipoamide ⇌ S-Succinyldihydrolipoamide + Thiamine diphosphate  (cytosol)
   Genes: 1158475.3.2469_12.peg or 1158475.3.2470_11.peg

7. Isocitrate Dehydrogenase (NADP), EC 1.1.1.42
   Isocitrate + NADP+ → 2-Oxoglutarate + CO2 + NADPH  (cytosol)
   Genes: 1158475.3.34_7.peg

8. Oxaloacetate synthase, reversible, EC 2.3.3.1, 2.3.3.3, 4.1.3.7
   Citrate + CoA + H+ ⇌ Acetyl-CoA + H2O + Oxaloacetate  (cytosol)
   Genes: 1158475.3.35.peg

9. Malate Dehydrogenase, EC 1.1.1.299, 1.1.1.37
   L-malate + NAD+ ⇌ H+ + NADH + Oxaloacetate  (cytosol)
   Genes: 1158475.3.1317_38.peg

10. phosphoenolpyruvate carboxykinase, EC 4.1.1.49
   ATP + Oxaloacetate → ADP + CO2 + Phosphoenolpyruvate  (cytosol)
   Genes: 1158475.3.125_20.peg

11. succinate dehyrdogenase, EC 1.3.99.1
   FADH2 + Ubiquinone-8 ⇌ FAD + Ubiquinol-8  (cytosol)
   Genes: (U75_RS15275 and U75_RS15280) or U75_RS15270

12. fumarate reductase, EC 1.3.99.1
   Fumarate + Ubiquinol-8 → Ubiquinone-8 + Succinate  (cytosol)

13. succinate dehydrogenase, EC 1.3.5.2
   FAD + Succinate ⇌ FADH2 + Fumarate  (cytosol)
   Genes: U75_RS15280 and U75_RS15275 and U75_RS15270

14. Fumarase, EC 4.2.1.2
   Fumarate + H2O ⇌ L-malate  (cytosol)
   Genes: 1158475.3.186_36.peg

15. (S)-Malate:FAD oxidoreductase, irreversible
   FAD + L-malate → FADH2 + Oxaloacetate  (cytosol)
   Genes: U75_RS08025 or U75_RS09210

16. Malate dehydrogenase (ubiquinone 8 as acceptor), EC 1.1.5.4
   L-malate + Ubiquinone-8 → Oxaloacetate + Ubiquinol-8  (cytosol)
   Genes: 1158475.3.749_40.peg

17. Malate dehydrogenase (menaquinone 8 as acceptor), EC 1.1.5.4
   L-malate + Menaquinone 8 → Menaquinol 8 + Oxaloacetate  (cytosol)
   Genes: 1158475.3.749_40.peg

18. succinate dehydrogenase (irreversible), EC 1.3.5.2
   Ubiquinone-8 + Succinate → Fumarate + Ubiquinol-8  (cytosol)
   Genes: 1158475.3.2198_32.peg or 1158475.3.2199_27.peg or 1158475.3.2200_28.peg

19. succinate dehydrogenase (irreversible) (menaquinone8)
   Menaquinone 8 + Succinate → Fumarate + Menaquinol 8  (cytosol)
   Genes: 1158475.3.2198_32.peg or 1158475.3.2199_27.peg or 1158475.3.2200_28.peg

20. succinyl-CoA synthetase (ADP-forming), EC 6.2.1.5
   ATP + CoA + Succinate ⇌ ADP + phosphate + Succinyl-CoA  (cytosol)
   Genes: 1158475.3.2300_21.peg or 1158475.3.2301_20.peg

21. succinyl-CoA:enzyme N6-(dihydrolipoyl)lysine S-succinyltransferase, irreversible
   dihydrolipoamide + Succinyl-CoA → S-Succinyldihydrolipoamide + CoA  (cytosol)
   Genes: 1158475.3.2469_12.peg or 1158475.3.2470_11.peg

Genes: 1158475.3.2469_12.peg, 1158475.3.2470_11.peg, U75_RS16295, 1158475.3.186_36.peg, 1158475.3.34_7.peg, U75_RS08025, U75_RS09210, 1158475.3.1317_38.peg, 1158475.3.749_40.peg, 1158475.3.35.peg, U75_RS15990, U75_RS15995, 1158475.3.125_20.peg, U75_RS15280, U75_RS15275, U75_RS15270, 1158475.3.2198_32.peg, 1158475.3.2199_27.peg, 1158475.3.2200_28.peg, 1158475.3.2300_21.peg, 1158475.3.2301_20.peg

Subsystem: Citric acid cycle